# Penicillin and cephalosporin biosynthesis - Faecalibacterium duncaniae JCM 31915
KEGG pathway fdu00311
Organism: Faecalibacterium duncaniae JCM 31915 (Prokaryotes > Bacteria > Clostridia > Faecalibacterium)
Projected from a reference pathway through KEGG orthologs, so not all of it need apply to this organism.
Class: Metabolism > Biosynthesis of other secondary metabolites

Reactions
Penicillin => 6-Aminopenicillanate. Penicillin + H2O <=> Carboxylate + 6-Aminopenicillanate (R02170, EC 3.5.1.11). Catalysed by penicillin V amidase: GXM22_01965.
Penicillin => Penicilloic acid. Penicillin + H2O <=> Penicilloic acid (R06363, EC 3.5.2.6). Catalysed by beta-lactamase class A: GXM22_01195.
